Pathway: Biosynthesis of nucleotide sugars - Aquimarina rhodophyticola
KEGG pathway arho01250
Organism: Aquimarina rhodophyticola (Prokaryotes > Bacteria > Bacteroidota > Aquimarina)
The steps and any description are KEGG's general ones. This genome's genes are matched to them by orthology.
Only part of this genome's gene assignments is listed here.
Class: Pathway map

Reactions
* UDP-N-acetyl-alpha-D-glucosamine => UDP-2-acetamido-2,6-dideoxy-beta-L-arabino-hexos-4-ulose. UDP-N-acetyl-alpha-D-glucosamine <=> UDP-2-acetamido-2,6-dideoxy-beta-L-arabino-hexos-4-ulose + H2O (R09697, EC 4.2.1.115). Catalysed by UDP-N-acetylglucosamine 4,6-dehydratase: pseB (ACE939_13100).
* D-Fructose 6-phosphate => D-Glucosamine 6-phosphate. L-Glutamine + D-Fructose 6-phosphate <=> L-Glutamate + D-Glucosamine 6-phosphate (R00768, EC 2.6.1.16). Catalysed by glutamine---fructose-6-phosphate transaminase (isomerizing): glmS (ACE939_14060).
* UDP-N-acetyl-alpha-D-glucosamine => UDP-N-acetyl-3-(1-carboxyvinyl)-D-glucosamine. Phosphoenolpyruvate + UDP-N-acetyl-alpha-D-glucosamine <=> UDP-N-acetyl-3-(1-carboxyvinyl)-D-glucosamine + Orthophosphate (R00660, EC 2.5.1.7). Catalysed by UDP-N-acetylglucosamine 1-carboxyvinyltransferase: murA (ACE939_06385).
* 2,4-Bis(acetamido)-2,4,6-trideoxy-beta-L-altropyranose => Pseudaminic acid. 2,4-Bis(acetamido)-2,4,6-trideoxy-beta-L-altropyranose + Phosphoenolpyruvate + H2O <=> Pseudaminic acid + Orthophosphate (R09841, EC 2.5.1.97). Catalysed by pseudaminic acid synthase: pseI (ACE939_13080).
* D-Mannose 6-phosphate <=> D-Mannose 1-phosphate (R01818, EC 5.4.2.8). Catalysed by phosphomannomutase: glmM (ACE939_08055).
* D-Arabinose 5-phosphate => 3-Deoxy-D-manno-octulosonate 8-phosphate. 3-Deoxy-D-manno-octulosonate 8-phosphate + Orthophosphate <=> Phosphoenolpyruvate + D-Arabinose 5-phosphate + H2O (R03254, EC 2.5.1.55). Catalysed by 2-dehydro-3-deoxyphosphooctonate aldolase (KDO 8-P synthase): kdsA (ACE939_09885).
* UDP-glucose <=> UDP-alpha-D-galactose (R00291, EC 5.1.3.2). Catalysed by UDP-glucose 4-epimerase: galE (ACE939_14920).
* alpha-D-Glucose 6-phosphate <=> D-Fructose 6-phosphate (R13199, EC 5.3.1.9). Catalysed by glucose-6-phosphate isomerase: pgi (ACE939_13885).

Modules complete in this genome
* GDP-Man biosynthesis, Fru-6P => GDP-Man (M01000)
